Organism: Bos taurus
Category: Metabolite Pathway / Metabolic
Propagated by homology from SMP0017641

Description:
A triglyceride (TG, triacylglycerol, TAG, or triacylglyceride) is an ester derived from glycerol and three fatty acids. Triglycerides are the main constituents of body fat in humans and other animals, as well as vegetable fat. They are also present in the blood to enable the bidirectional transference of adipose fat and blood glucose from the liver, and are a major component of human skin oils. (Wikipedia) De novo biosynthesis of triglycerides is also known as the phosphatidic acid pathway, and it is mainly associated with the liver and adipose tissue. All membrane-localized enzymes are coloured dark green in the image. First, dihydroxyacetone phosphate (or glycerone phosphate) from glycolysis is used by the cytosolic enzyme glycerol-3-phosphate dehydrogenase [NAD(+)] to synthesize sn-glycerol 3-phosphate. Second, the mitochondrial outer membrane enzyme glycerol-3-phosphate acyltransferase esterifies an acyl-group to the sn-1 position of sn-glycerol 3-phosphate to form 1-acyl-sn-glycerol 3-phosphate (lysophosphatidic acid or LPA). The next three steps are localized to the endoplasmic reticulum membrane. The enzyme 1-acyl-sn-glycerol-3-phosphate acyltransferase converts LPA into phosphatidic acid (1,2-diacyl-sn-glycerol 3-phosphate) by esterifying an acyl-group to the sn-2 position of the glycerol backbone. Next, magnesium-dependent phosphatidate phosphatase catalyzes the conversion of phosphatidic acid into diacylglycerol. Last, the enzyme diacylglycerol O-acyltransferase synthesizes triacylglycerol from diacylglycerol and a fatty acyl-CoA.

Reactions among these elements:
1. Dihydroxyacetone phosphate + NADH => Glycerol 3-phosphate + NAD; catalysed by Glycerol-3-phosphate dehydrogenase [NAD(+)], cytoplasmic (GPD1)
2. LysoPA(16:0/0:0) + Pentadecanoyl-CoA => Coenzyme A + PA(16:0/15:0); catalysed by 1-Acyl-sn-glycerol-3-phosphate acyltransferase
3. PA(16:0/15:0) + Water => DG(16:0/15:0/0:0) + Phosphate; catalysed by Phosphatidate phosphatase
4. DG(16:0/15:0/0:0) + cis-Vaccenoyl-CoA => TG(16:0/15:0/18:1(11Z)) + Coenzyme A; catalysed by Diacylglycerol O-acyltransferase

Proteins:
Glycerol-3-phosphate dehydrogenase [NAD(+)], cytoplasmic (GPD1, Q5EA88)

Metabolites:
cis-Vaccenoyl-CoA; Coenzyme A; DG(16:0/15:0/0:0); Dihydroxyacetone phosphate; Glycerol 3-phosphate; Hydrogen Ion; LysoPA(16:0/0:0); NAD; NADH; PA(16:0/15:0); Pentadecanoyl-CoA; Phosphate; TG(16:0/15:0/18:1(11Z)); Water

References:
PMID 16305752, PMID 16276094, PMID 11860120, PMID 19393038, PMID 11827942, PMID 12077321

Pathway: De Novo Triacylglycerol Biosynthesis TG(16:0/15:0/18:1(11Z)) (SMP0151818)